One subsystem of Path2Models BMID000000142568, a genome-scale metabolic model of Bacillus sp. JS: 14 reactions and 11 genes.
The model assigns no subsystems; reactions are grouped by the KEGG pathway of their KEGG reaction, so a group may be only a fragment of its pathway. Arrows are two-way because the pipeline did not curate directions.

- H(+) + UDP-N-acetylmuramoyl-L-alanyl-D-glutamyl-6-carboxy-L-lysyl-D-alanyl-D-alanine + ADP + phosphate ⇌ UDP-N-acetylmuramoyl-L-alanyl-D-gamma-glutamyl-meso-2,6-diaminoheptanedioate(4-) + ATP + D-alanyl-D-alanine in the intracellular. UDP-N-acetylmuramoyl-L-alanyl-D-glutamyl-meso-2,6-diaminoheptanedioate:D-alanyl-D-alanine ligase(ADP-forming) (EC 6.3.2.10, 6.3.2.15), encoded by MY9_0480.
- H(+) + D-alanyl-D-alanine + ADP + phosphate ⇌ 2 D-alanine zwitterion + ATP in the intracellular. D-alanine:D-alanine ligase (ADP-forming) (EC 6.3.2.4), encoded by MY9_0479.
- H(+) + ADP + UDP-N-acetyl-alpha-D-muramoyl-L-alanyl-gamma-D-glutamyl-L-lysyl-D-alanyl-D-alanine + phosphate ⇌ ATP + D-alanyl-D-alanine + UDP-N-acetylmuramoyl-L-alanyl-D-gamma-glutamyl-L-lysine(3-) in the intracellular. UDP-N-acetylmuramoyl-L-alanyl-D-glutamyl-L-lysine:alanyl-D-alanine ligase (ADP-forming) (EC 6.3.2.10), encoded by MY9_0480.
- H(+) + UDP-N-acetylmuramoyl-L-alanyl-D-gamma-glutamyl-meso-2,6-diaminoheptanedioate(4-) + ADP + phosphate ⇌ ATP + meso-2,6-diaminopimelic acid dizwitterion + UDP-N-acetylmuramoyl-L-alanyl-D-glutamate(4-) in the intracellular. UDP-N-acetylmuramoyl-L-alanyl-D-glutamate:(L)-meso-2,6-diaminoheptanedioate gamma-ligase (ADP-forming) (EC 6.3.2.13), encoded by MY9_1661.
- H(+) + ADP + phosphate + UDP-N-acetylmuramoyl-L-alanyl-D-glutamate(4-) ⇌ UDP-N-acetylmuramoyl-L-alaninate(3-) + ATP + D-glutamate in the intracellular. UDP-N-acetylmuramoyl-L-alanine:D-glutamate ligase(ADP-forming) (EC 6.3.2.9), encoded by MY9_1664.
- H(+) + UDP-N-acetylmuramoyl-L-alaninate(3-) + ADP + phosphate ⇌ ATP + L-alanine zwitterion + UDP-N-acetyl-alpha-D-muramate in the intracellular. UDP-N-acetylmuramate:L-alanine ligase (ADP-forming) (EC 6.3.2.8), encoded by MY9_2982.
- H(+) + NADH(2-) + UDP-N-acetyl-3-O-(1-carboxylatovinyl)-alpha-D-glucosamine ⇌ UDP-N-acetyl-alpha-D-muramate + NAD(+) in the intracellular. UDP-N-acetylmuramate:NADP+ oxidoreductase (EC 1.1.1.158), encoded by MY9_1667.
- H(+) + UDP-N-acetyl-3-O-(1-carboxylatovinyl)-alpha-D-glucosamine + NADPH ⇌ NADP(+) + UDP-N-acetyl-alpha-D-muramate in the intracellular. UDP-N-acetylmuramate:NADP+ oxidoreductase (EC 1.1.1.158), encoded by MY9_1667.
- H2O + Undecaprenyl diphosphate ⇌ H(+) + ditrans,octacis-undecaprenyl phosphate + phosphate in the intracellular. undecaprenyl-diphosphate phosphohydrolase (EC 3.6.1.27), encoded by MY9_3123.
- undecaprenyldiphosphonato-N-acetylmuramoyl-L-alanyl-D-gamma-glutamyl-L-lysyl-D-alanyl-D-alanine + UMP(2-) ⇌ UDP-N-acetyl-alpha-D-muramoyl-L-alanyl-gamma-D-glutamyl-L-lysyl-D-alanyl-D-alanine + ditrans,octacis-undecaprenyl phosphate in the intracellular. UDPMurAc(oyl-L-Ala-D-gamma-Glu-L-Lys-D-Ala-D-Ala):undecaprenyl-phosphate phospho-N-acetylmuramoyl-pentapeptide-transferase (EC 2.7.8.13), encoded by MY9_1663.
- UDP-N-acetylmuramoyl-L-alanyl-D-glutamyl-6-carboxy-L-lysyl-D-alanyl-D-alanine + ditrans,octacis-undecaprenyl phosphate ⇌ N-acetylmuramoyl-L-alanyl-D-glutamyl-meso-2,6-diaminopimelyl-D-alanyl-D-alanine-diphosphoundecaprenol + UMP(2-) in the intracellular. UDP-N-acetylmuramoyl-L-alanyl-gamma-D-glutamyl-meso-2,6-diaminopimeloyl-D-alanyl-D-alanine:undecaprenyl-phosphate phospho-N-acetylmuramoyl-pentapeptide-transferase (EC 2.7.8.13), encoded by MY9_1663.
- H(+) + N-acetylmuramoyl-L-alanyl-D-glutamyl-meso-2,6-diaminopimelyl-D-alanyl-D-alanine-diphosphoundecaprenyl-N-acetylglucosamine + UDP ⇌ N-acetylmuramoyl-L-alanyl-D-glutamyl-meso-2,6-diaminopimelyl-D-alanyl-D-alanine-diphosphoundecaprenol + UDP-N-acetyl-alpha-D-glucosamine(2-) in the intracellular. UDP-N-acetyl-D-glucosamine:undecaprenyl-diphospho-N-acetylmuramoyl-L-alanyl-gamma-D-glutamyl-meso-2,6-diaminopimeloyl-D-alanyl-D-alanine 4-beta-N-acetylglucosaminlytransferase (EC 2.4.1.227), encoded by MY9_1666.
- UDP-N-acetyl-alpha-D-glucosamine(2-) + phosphoenolpyruvate ⇌ UDP-N-acetyl-3-O-(1-carboxylatovinyl)-alpha-D-glucosamine + phosphate in the intracellular. Phosphoenolpyruvate:UDP-N-acetyl-D-glucosamine 1-carboxyvinyl-transferase (EC 2.5.1.7), encoded by MY9_3757 or MY9_3793.
- H(+) + undecaprenyldiphosphonato-N-acetyl-(N-acetylglucosaminyl)muramoyl-L-alanyl-gamma-D-glutamyl-L-lysyl-D-alanyl-D-alanine + UDP ⇌ undecaprenyldiphosphonato-N-acetylmuramoyl-L-alanyl-D-gamma-glutamyl-L-lysyl-D-alanyl-D-alanine + UDP-N-acetyl-alpha-D-glucosamine(2-) in the intracellular. UDP-N-acetyl-D-glucosamine:N-acetyl-alpha-D-muramyl(oyl-L-Ala-gamma-D-Glu-L-Lys-D-Ala-D-Ala)-diphosphoundecaprenol 4-beta-N-acetylglucosaminlytransferase (EC 2.4.1.227), encoded by MY9_1666.

Subsystem: Peptidoglycan biosynthesis